AGORA2 Burkholderia cenocepacia HI2424: Porphyrin and chlorophyll metabolism
Organism: Burkholderia cenocepacia HI2424
3 reactions and 1 gene.

- H+ + Mg-Protoporphyrin IX 13-monomethyl ester + NADPH + O2 => H2O + 13(1)-Hydroxy-Mg-protoporphyrin IX 13-monomethyl ester + NADP+ in the cytosol. magnesium-protoporphyrin-IX 13-monomethyl ester,NADPH:oxygen oxidoreductase (hydroxylating), encoded by WP_011547454.1.
- H+ + 13(1)-Hydroxy-Mg-protoporphyrin IX 13-monomethyl ester + NADPH + O2 => 2 H2O + NADP+ + 13(1)-Oxo-Mg-protoporphyrin IX 13-monomethyl ester in the cytosol. magnesium-protoporphyrin-IX 13-monomethyl ester,NADPH:oxygen oxidoreductase (hydroxylating), encoded by WP_011547454.1.
- H+ + NADPH + O2 + 13(1)-Oxo-Mg-protoporphyrin IX 13-monomethyl ester => Divinylprotochlorophyllide + 2 H2O + NADP+ in the cytosol. magnesium-protoporphyrin-IX 13-monomethyl ester,NADPH:oxygen oxidoreductase (hydroxylating), encoded by WP_011547454.1.